One subsystem of KBase model GCF_000013985.1, a genome-scale metabolic model of Sphingopyxis alaskensis RB2256: 10 reactions and 12 genes.
The model file names no subsystems; reactions are grouped by the subsystem or pathway that their identifiers have in BiGG, VMH, KEGG or MetaCyc, so a group may be only a fragment of its pathway.

reaction | equation | compartment | EC | gene rule | PMID
6-Phospho-D-gluconate hydro-lyase(2-dehydro-3-deoxy-6-phospho-D-gluconate-forming) | 6-Phospho-D-gluconate → H2O + 2-Keto-3-deoxy-6-phosphogluconate | cytosol | 4.2.1.12 | SALA_RS00965 | -
2-dehydro-3-deoxy-D-gluconate-6-phosphate D-glyceraldehyde-3-phosphate-lyase | 2-Keto-3-deoxy-6-phosphogluconate ⇌ Pyruvate + Glyceraldehyde3-phosphate | cytosol | 4.1.2.-, 4.1.2.14 | SALA_RS00970 | -
sedoheptulose-7-phosphate:D-glyceraldehyde-3-phosphate glyceronetransferase | Glyceraldehyde3-phosphate + Sedoheptulose7-phosphate ⇌ D-fructose-6-phosphate + D-Erythrose4-phosphate | cytosol | 2.2.1.2 | SALA_RS09190 | -
Sedoheptulose-7-phosphate:D-glyceraldehyde-3-phosphate glycolaldehyde transferase | Glyceraldehyde3-phosphate + Sedoheptulose7-phosphate ⇌ ribose-5-phosphate + D-Xylulose5-phosphate | cytosol | 2.2.1.1 | SALA_RS06675 | -
D-ribose-5-phosphate aldose-ketose-isomerase | ribose-5-phosphate ⇌ D-Ribulose5-phosphate | cytosol | 5.3.1.6 | SALA_RS00465 or SALA_RS03985 | -
D-Ribulose-5-phosphate 3-epimerase | D-Ribulose5-phosphate ⇌ D-Xylulose5-phosphate | cytosol | 5.1.3.1 | SALA_RS15885 | -
ATP:D-ribose-5-phosphate diphosphotransferase | ATP + ribose-5-phosphate ⇌ AMP + H+ + PRPP | cytosol | 2.7.6.1 | SALA_RS14965 and SALA_RS12595 | -
ATP:2-dehydro-3-deoxy-D-gluconate 6-phosphotransferase | ATP + 2-keto-3-deoxygluconate ⇌ ADP + H+ + 2-Keto-3-deoxy-6-phosphogluconate | cytosol | 2.7.1.178, 2.7.1.45 | SALA_RS15445 | -
6-Phospho-D-gluconate:NADP+ 2-oxidoreductase (decarboxylating) | NADP + 6-Phospho-D-gluconate → NADPH + CO2 + D-Ribulose5-phosphate | cytosol | 1.1.1.351, 1.1.1.44 | SALA_RS00595 | -
beta-D-Glucose-6-phosphate:NADP+ 1-oxoreductase | NADP + beta-D-Glucose 6-phosphate ⇌ NADPH + H+ + 6-phospho-D-glucono-1-5-lactone | cytosol | 1.1.1.49 | SALA_RS00960 | -

Subsystem: Pentose phosphate pathway